One subsystem of Lactobacillus johnsonii strain An197 (Tjmoutinho/Lactobacillus), a genome-scale metabolic model of Lactobacillus johnsonii: 7 reactions and 8 genes.
The model file names no subsystems; reactions are grouped by the subsystem or pathway that their identifiers have in BiGG, VMH, KEGG or MetaCyc, so a group may be only a fragment of its pathway.

1. D-xylose aldose-ketose-isomerase, EC 5.3.1.5
   Xylose <=> D-Lyxulose  (cytosol)
   Genes: 33959_._305_._peg_._274

2. UTP:alpha-D-glucose-1-phosphate uridylyltransferase, EC 2.7.7.9
   UTP + Glucose-1-phosphate <=> PPi + UDP-glucose  (cytosol)
   Genes: 33959_._305_._peg_._1049

3. rxn05122, EC 3.2.1.67
   H2O + Digalacturonate <=> 2 D-Galacturonate  (cytosol)
   Genes: 33959_._305_._peg_._1530

4. L-ribulose-5-phosphate 3-epimerase, EC 5.-.-.-, 5.1.3.1, 5.1.3.22
   L-ribulose-5-phosphate <=> L-Xylulose 5-phosphate  (cytosol)
   Genes: 33959_._305_._peg_._209

5. L-Arabitol:NADP+ 1-oxidoreductase, EC 1.1.1.21
   NADP + L-Lyxitol <=> NADPH + H+ + L-Arabinose  (cytosol)
   Genes: 33959_._305_._peg_._19

6. L-Arabinose aldose-ketose-isomerase, EC 5.3.1.4
   L-Arabinose <=> L-Ribulose  (cytosol)
   Genes: 33959_._305_._peg_._1518 or 33959_._305_._peg_._268

7. L-xylulose 1-phosphate glycolaldehyde-lyase (glycerone-phosphate-forming), EC 4.1.2.19
   L-Xylulose 1-phosphate <=> Glycerone-phosphate + Glycolaldehyde  (cytosol)
   Genes: 33959_._305_._peg_._1083

Genes: 33959_._305_._peg_._1518, 33959_._305_._peg_._268, 33959_._305_._peg_._274, 33959_._305_._peg_._1049, 33959_._305_._peg_._1530, 33959_._305_._peg_._209, 33959_._305_._peg_._19, 33959_._305_._peg_._1083

Subsystem: Pentose and glucuronate interconversions